A KEGG organism pathway
Organism: Prauserella marina (Prokaryotes > Bacteria > Actinomycetota > Prauserella) (part 9 of 9)
Projected from a reference pathway through KEGG orthologs, so not all of it need apply to this organism.

Further reactions:
* O-Acetyl-L-homoserine <=> L-Homocysteine. O-Acetyl-L-homoserine + Hydrogen sulfide <=> L-Homocysteine + Acetate (R01287, EC 2.5.1.49). Catalysed by O-acetylhomoserine (thiol)-lyase: BAY61_06875, BAY61_16570.
* 5-Methylcytosine <=> Thymine. 5-Methylcytosine + H2O <=> Thymine + Ammonia (R01411, EC 3.5.4.1). Catalysed by cytosine/creatinine deaminase: BAY61_19405.
* D-Xylose <=> D-Xylulose (R01432, EC 5.3.1.5). Catalysed by xylose isomerase: BAY61_17345.
* Cob(I)alamin <=> Cobamide coenzyme. ATP + Cob(I)alamin <=> Triphosphate + Cobamide coenzyme (R01492, EC 2.5.1.17). Catalysed by cob(I)alamin adenosyltransferase: BAY61_25445; cob(I)alamin adenosyltransferase: BAY61_06105.
* Deoxycytidine <=> dCMP. dCMP + H2O <=> Deoxycytidine + Orthophosphate (R01664, EC 3.1.3.5). Catalysed by 5'-nucleotidase: BAY61_28005; 5'-nucleotidase / UDP-sugar diphosphatase: BAY61_26715.
* Pyridoxal <=> Pyridoxine. Pyridoxine + NADP+ <=> Pyridoxal + NADPH + H+ (R01708, EC 1.1.1.65). Catalysed by pyridoxine 4-dehydrogenase: BAY61_01900, BAY61_11565, BAY61_21825.
* Pyridoxal <=> Pyridoxamine. Pyridoxamine + H2O + Oxygen <=> Pyridoxal + Ammonia + Hydrogen peroxide (R01710, EC 1.4.3.5). Catalysed by pyridoxamine 5'-phosphate oxidase: BAY61_00165, BAY61_27790.
* Pyridoxal <=> Pyridoxine. Pyridoxine + Oxygen <=> Pyridoxal + Hydrogen peroxide (R01711, EC 1.4.3.5). Catalysed by pyridoxamine 5'-phosphate oxidase: BAY61_00165, BAY61_27790.
* (R)-S-Lactoylglutathione <=> (R)-Lactate. (R)-S-Lactoylglutathione + H2O <=> Glutathione + (R)-Lactate (R01736, EC 3.1.2.6). Catalysed by hydroxyacylglutathione hydrolase: BAY61_20300.
* O-Acetyl-L-homoserine <=> L-Homoserine. Acetyl-CoA + L-Homoserine <=> CoA + O-Acetyl-L-homoserine (R01776, EC 2.3.1.31). Catalysed by homoserine O-acetyltransferase/O-succinyltransferase: BAY61_16565.
* O-Acetyl-L-homoserine <=> L-Homocysteine. O-Acetyl-L-homoserine + Thiosulfate + Thioredoxin + H+ <=> L-Homocysteine + Sulfite + Thioredoxin disulfide + Acetate (R02026). Catalysed by cystathionine gamma-synthase: BAY61_00265, BAY61_26700; O-acetylhomoserine (thiol)-lyase: BAY61_06875, BAY61_16570.
* Imidazole-4-acetaldehyde <=> Imidazole-4-acetate. Imidazole-4-acetaldehyde + NAD+ + H2O <=> Imidazole-4-acetate + NADH + H+ (R04065, EC 1.2.1.3). Catalysed by aldehyde dehydrogenase (NAD+): BAY61_03525, BAY61_13360, BAY61_23410.
* Nicotinamide-beta-riboside <=> Nicotinamide. Nicotinamide-beta-riboside + Orthophosphate <=> Nicotinamide + alpha-D-Ribose 1-phosphate (R02294, EC 2.4.2.1). Catalysed by purine-nucleoside phosphorylase: BAY61_03600.
* Nicotinamide-beta-riboside <=> Nicotinamide D-ribonucleotide. Nicotinamide D-ribonucleotide + H2O <=> Nicotinamide-beta-riboside + Orthophosphate (R02323, EC 3.1.3.5). Catalysed by 5'-nucleotidase: BAY61_28005; 5'-nucleotidase / UDP-sugar diphosphatase: BAY61_26715.
* Nicotinamide D-ribonucleotide <=> NAD+. NAD+ + H2O <=> AMP + Nicotinamide D-ribonucleotide (R00103, EC 3.6.1.22). Catalysed by NAD+ diphosphatase: BAY61_04425.
* Nicotinamide D-ribonucleotide <=> NAD+. ATP + Nicotinamide D-ribonucleotide <=> Diphosphate + NAD+ (R00137, EC 2.7.7.18). Catalysed by nicotinate-nucleotide adenylyltransferase: BAY61_08890.
* Nicotinamide D-ribonucleotide <=> Nicotinate D-ribonucleotide. Nicotinamide D-ribonucleotide + H2O <=> Nicotinate D-ribonucleotide + Ammonia (R02322, EC 3.5.1.42). Catalysed by nicotinamide-nucleotide amidase: BAY61_10565.
* L-Rhamnose <=> L-Rhamnulose (R02437, EC 5.3.1.14). Catalysed by L-rhamnose isomerase / sugar isomerase: BAY61_29865.
* L-Rhamnulose <=> L-Rhamnulose 1-phosphate. ATP + L-Rhamnulose <=> ADP + L-Rhamnulose 1-phosphate (R03014, EC 2.7.1.5). Catalysed by rhamnulokinase: BAY61_29850.
* L-Rhamnofuranose <=> L-Rhamnono-1,4-lactone. L-Rhamnofuranose + NAD+ <=> L-Rhamnono-1,4-lactone + NADH + H+ (R03942, EC 1.1.1.173). Catalysed by L-rhamnose 1-dehydrogenase: BAY61_19440.
* 2,4-Diketo-3-deoxy-L-fuconate <=> (S)-Lactate. 2,4-Diketo-3-deoxy-L-fuconate + H2O <=> (S)-Lactate + Pyruvate (R10691, EC 3.7.1.26). Catalysed by 2,4-didehydro-3-deoxy-L-rhamnonate hydrolase: BAY61_08365.
* Deoxycytidine <=> Deoxyuridine. Deoxycytidine + H2O <=> Deoxyuridine + Ammonia (R02485, EC 3.5.4.5). Catalysed by cytidine deaminase: BAY61_03485.
* Deoxyuridine <=> dUMP. ATP + Deoxyuridine <=> ADP + dUMP (R02099, EC 2.7.1.21). Catalysed by thymidine kinase: BAY61_15690.
* Deoxyuridine <=> dUMP. dUMP + H2O <=> Deoxyuridine + Orthophosphate (R02102, EC 3.1.3.5). Catalysed by 5'-nucleotidase: BAY61_28005; 5'-nucleotidase / UDP-sugar diphosphatase: BAY61_26715.
* Deoxyuridine <=> Uracil. Deoxyuridine + Orthophosphate <=> Uracil + 2-Deoxy-D-ribose 1-phosphate (R02484, EC 2.4.2.4, 2.4.2.1). Catalysed by thymidine phosphorylase: BAY61_03490; purine-nucleoside phosphorylase: BAY61_03600.
* (R)-S-Lactoylglutathione <=> Methylglyoxal. (R)-S-Lactoylglutathione <=> Glutathione + Methylglyoxal (R02530, EC 4.4.1.5). Catalysed by lactoylglutathione lyase: BAY61_10165.
* 2-Keto-D-gluconic acid <=> 6-Phospho-2-dehydro-D-gluconate. ATP + 2-Keto-D-gluconic acid <=> ADP + 6-Phospho-2-dehydro-D-gluconate (R02658, EC 2.7.1.13). Catalysed by dehydrogluconokinase: BAY61_13515.
* beta-D-Fructose 6-phosphate <=> alpha-D-Glucose 6-phosphate. alpha-D-Glucose 6-phosphate <=> beta-D-Fructose 6-phosphate (R02740, EC 5.3.1.9). Catalysed by glucose-6-phosphate isomerase: BAY61_19750.
* 2-Deoxy-D-ribose 5-phosphate <=> D-Glyceraldehyde 3-phosphate. 2-Deoxy-D-ribose 5-phosphate <=> D-Glyceraldehyde 3-phosphate + Acetaldehyde (R01066, EC 4.1.2.4). Catalysed by deoxyribose-phosphate aldolase: BAY61_03530.
* 2-Deoxy-D-ribose 5-phosphate <=> Deoxyribose. 2-Deoxy-D-ribose 5-phosphate + ADP <=> Deoxyribose + ATP (R02750, EC 2.7.1.15). Catalysed by ribokinase: BAY61_11990, BAY61_31580.
* 3-Oxoacyl-[acyl-carrier protein] <=> (3R)-3-Hydroxyacyl-[acyl-carrier protein]. (3R)-3-Hydroxyacyl-[acyl-carrier protein] + NADP+ <=> 3-Oxoacyl-[acyl-carrier protein] + NADPH + H+ (R02767, EC 1.1.1.100). Catalysed by 3-oxoacyl-[acyl-carrier protein] reductase: BAY61_09805, BAY61_11570, BAY61_12940, BAY61_13240, BAY61_14240, BAY61_16090, BAY61_16175, BAY61_18460, BAY61_19075, BAY61_19355, BAY61_19445, BAY61_19470, BAY61_23450, BAY61_24775, BAY61_26780, BAY61_27220, BAY61_29100, BAY61_31220.
* UDP-N-acetylmuramoyl-L-alanine <=> UDP-N-acetylmuramoyl-L-alanyl-D-glutamate. ATP + UDP-N-acetylmuramoyl-L-alanine + D-Glutamate <=> ADP + Orthophosphate + UDP-N-acetylmuramoyl-L-alanyl-D-glutamate (R02783, EC 6.3.2.9). Catalysed by UDP-N-acetylmuramoylalanine--D-glutamate ligase: murD (BAY61_23325).
* UDP-N-acetylmuramoyl-L-alanyl-gamma-D-glutamyl-L-lysine <=> UDPMurNAc(oyl-L-Ala-D-gamma-Glu-L-Lys-D-Ala-D-Ala). ATP + UDP-N-acetylmuramoyl-L-alanyl-gamma-D-glutamyl-L-lysine + D-Alanyl-D-alanine <=> ADP + Orthophosphate + UDPMurNAc(oyl-L-Ala-D-gamma-Glu-L-Lys-D-Ala-D-Ala) (R04573, EC 6.3.2.10). Catalysed by UDP-N-acetylmuramoyl-tripeptide--D-alanyl-D-alanine ligase: BAY61_23335.
* UDPMurNAc(oyl-L-Ala-D-gamma-Glu-L-Lys-D-Ala-D-Ala) <=> MurAc(oyl-L-Ala-D-gamma-Glu-L-Lys-D-Ala-D-Ala)-diphospho-undecaprenol. UDPMurNAc(oyl-L-Ala-D-gamma-Glu-L-Lys-D-Ala-D-Ala) + di-trans,poly-cis-Undecaprenyl phosphate <=> UMP + MurAc(oyl-L-Ala-D-gamma-Glu-L-Lys-D-Ala-D-Ala)-diphospho-undecaprenol (R05629, EC 2.7.8.13). Catalysed by phospho-N-acetylmuramoyl-pentapeptide-transferase: BAY61_23330.
* MurAc(oyl-L-Ala-D-gamma-Glu-L-Lys-D-Ala-D-Ala)-diphospho-undecaprenol <=> Undecaprenyl-diphospho-N-acetylmuramoyl-(N-acetylglucosamine)-L-alanyl-gamma-D-glutamyl-L-lysyl-D-alanyl-D-alanine. MurAc(oyl-L-Ala-D-gamma-Glu-L-Lys-D-Ala-D-Ala)-diphospho-undecaprenol + UDP-N-acetyl-alpha-D-glucosamine <=> Undecaprenyl-diphospho-N-acetylmuramoyl-(N-acetylglucosamine)-L-alanyl-gamma-D-glutamyl-L-lysyl-D-alanyl-D-alanine + UDP (R05662, EC 2.4.1.227). Catalysed by UDP-N-acetylglucosamine--N-acetylmuramyl-(pentapeptide) pyrophosphoryl-undecaprenol N-acetylglucosamine transferase: BAY61_23315.
* Undecaprenyl-diphospho-N-acetylmuramoyl-(N-acetylglucosamine)-L-alanyl-gamma-D-glutamyl-L-lysyl-D-alanyl-D-alanine <=> Undecaprenyl-diphospho-N-acetylmuramoyl-(N-acetylglucosamine)-L-alanyl-D-isoglutaminyl-L-lysyl-D-alanyl-D-alanine. ATP + Undecaprenyl-diphospho-N-acetylmuramoyl-(N-acetylglucosamine)-L-alanyl-gamma-D-glutamyl-L-lysyl-D-alanyl-D-alanine + Ammonia <=> ADP + Orthophosphate + Undecaprenyl-diphospho-N-acetylmuramoyl-(N-acetylglucosamine)-L-alanyl-D-isoglutaminyl-L-lysyl-D-alanyl-D-alanine (R05030, EC 6.3.5.13). Catalysed by lipid II isoglutaminyl synthase (glutamine-hydrolysing): BAY61_05795; lipid II isoglutaminyl synthase (glutamine-hydrolysing): BAY61_05790.
* XTP <=> Xanthosine 5'-phosphate. XTP + H2O <=> Xanthosine 5'-phosphate + Diphosphate (R02720, EC 3.6.1.66). Catalysed by XTP/dITP diphosphohydrolase: BAY61_25220.
* Pantetheine <=> Pantetheine 4'-phosphate. ATP + Pantetheine <=> ADP + Pantetheine 4'-phosphate (R02971, EC 2.7.1.33). Catalysed by type I pantothenate kinase: BAY61_00700; type III pantothenate kinase: BAY61_28895.
* UDP-N-acetylmuramoyl-L-alanine <=> UDP-N-acetylmuramate. ATP + UDP-N-acetylmuramate + L-Alanine <=> ADP + Orthophosphate + UDP-N-acetylmuramoyl-L-alanine (R03193, EC 6.3.2.8). Catalysed by UDP-N-acetylmuramate--alanine ligase: BAY61_23310.
* O-Acetyl-L-homoserine <=> L-Cystathionine. O-Acetyl-L-homoserine + L-Cysteine <=> L-Cystathionine + Acetate (R03217, EC 2.5.1.48). Catalysed by cystathionine gamma-synthase: BAY61_00265, BAY61_26700.
* 4-Trimethylammoniobutanal <=> 4-Trimethylammoniobutanoate. 4-Trimethylammoniobutanal + NAD+ + H2O <=> 4-Trimethylammoniobutanoate + NADH + H+ (R03283, EC 1.2.1.3). Catalysed by aldehyde dehydrogenase (NAD+): BAY61_03525, BAY61_13360, BAY61_23410.
* 3-Hydroxyphenylacetate <=> 3,4-Dihydroxyphenylacetate. 3-Hydroxyphenylacetate + Oxygen + NADH + H+ <=> 3,4-Dihydroxyphenylacetate + NAD+ + H2O (R03299, EC 1.14.14.9). Catalysed by flavin reductase (NADH): BAY61_14250.
* 2-Carboxy-2,5-dihydro-5-oxofuran-2-acetate <=> 3-Carboxy-cis,cis-muconate (R03307, EC 5.5.1.2). Catalysed by 3-carboxy-cis,cis-muconate cycloisomerase: BAY61_09155.
* 3-Carboxy-cis,cis-muconate <=> 3,4-Dihydroxybenzoate. 3,4-Dihydroxybenzoate + Oxygen <=> 3-Carboxy-cis,cis-muconate (R01631, EC 1.13.11.3). Catalysed by protocatechuate 3,4-dioxygenase, alpha subunit: BAY61_09150; protocatechuate 3,4-dioxygenase, beta subunit: BAY61_09145.
* 2-Carboxy-2,5-dihydro-5-oxofuran-2-acetate <=> 2-Oxo-2,3-dihydrofuran-5-acetate. 2-Carboxy-2,5-dihydro-5-oxofuran-2-acetate <=> 2-Oxo-2,3-dihydrofuran-5-acetate + CO2 (R03470, EC 4.1.1.44). Catalysed by 4-carboxymuconolactone decarboxylase: BAY61_09165, BAY61_20105.
* Carbamate <=> Carbamoyl phosphate. ATP + Carbamate <=> ADP + Carbamoyl phosphate (R01395, EC 6.3.5.5). Catalysed by carbamoyl-phosphate synthase large subunit: BAY61_19970; carbamoyl-phosphate synthase small subunit: BAY61_19975.
* D-Allose 6-phosphate <=> D-Allulose 6-phosphate (R09030, EC 5.3.1.6). Catalysed by ribose 5-phosphate isomerase B: BAY61_08580, BAY61_13420.
* L-Selenocysteine <=> L-Alanine + Hydrogen selenide. L-Selenocysteine + Reduced acceptor <=> Hydrogen selenide + L-Alanine + Acceptor (R03599, EC 4.4.1.16). Catalysed by cysteine desulfurase / selenocysteine lyase: BAY61_19650.
* 2-Dehydro-3-deoxy-L-fuconate <=> L-Fuconate. L-Fuconate <=> 2-Dehydro-3-deoxy-L-fuconate + H2O (R03688, EC 4.2.1.68). Catalysed by L-fuconate dehydratase: BAY61_08360.
* Aminoacetone <=> Methylglyoxal. Aminoacetone + H2O + Oxygen <=> Methylglyoxal + Ammonia + Hydrogen peroxide (R02529, EC 1.4.3.21). Catalysed by primary-amine oxidase: BAY61_11925, BAY61_24970.
* Phylloquinone <=> Phylloquinol. Phylloquinone + NADH + H+ <=> Phylloquinol + NAD+ (R03816, EC 1.6.5.2). Catalysed by NAD(P)H dehydrogenase (quinone): BAY61_10285, BAY61_12300; NAD(P)H dehydrogenase (quinone): BAY61_27330; NAD(P)H dehydrogenase (quinone): BAY61_17020.
* Glutaminyl-tRNA <=> L-Glutamyl-tRNA(Gln). Glutaminyl-tRNA + L-Glutamate + Orthophosphate + ADP <=> L-Glutamyl-tRNA(Gln) + L-Glutamine + ATP + H2O (R03905, EC 6.3.5.7). Catalysed by aspartyl-tRNA(Asn)/glutamyl-tRNA(Gln) amidotransferase subunit A: BAY61_06275, BAY61_25700; aspartyl-tRNA(Asn)/glutamyl-tRNA(Gln) amidotransferase subunit B: BAY61_06280; aspartyl-tRNA(Asn)/glutamyl-tRNA(Gln) amidotransferase subunit C: BAY61_06270.
* 2-Hydroxyglutarate <=> 2-Hydroxyglutaryl-CoA. Acetyl-CoA + 2-Hydroxyglutarate <=> Acetate + 2-Hydroxyglutaryl-CoA (R04000, EC 2.8.3.12). Catalysed by glutaconate CoA-transferase, subunit A: BAY61_09130, BAY61_14725; glutaconate CoA-transferase, subunit B: BAY61_09135, BAY61_14720.
* 3-Hydroxyisovaleryl-CoA <=> 3-Methylcrotonyl-CoA. 3-Hydroxyisovaleryl-CoA <=> 3-Methylcrotonyl-CoA + H2O (R04137, EC 4.2.1.17). Catalysed by enoyl-CoA hydratase: BAY61_15235, BAY61_18650, BAY61_24310; 3-hydroxyacyl-CoA dehydrogenase / enoyl-CoA hydratase / 3-hydroxybutyryl-CoA epimerase: BAY61_25775.
* Globoside <=> alpha-D-Galactosyl-(1->4)-beta-D-galactosyl-(1->4)-beta-D-glucosyl-(1<->1)-ceramide. alpha-D-Galactosyl-(1->4)-beta-D-galactosyl-(1->4)-beta-D-glucosyl-(1<->1)-ceramide + N-Acetyl-D-galactosamine <=> Globoside + H2O (R04184, EC 3.2.1.52). Catalysed by hexosaminidase: BAY61_27120.
* (2S,3S)-3-Hydroxy-2-methylbutanoyl-CoA <=> 2-Methylacetoacetyl-CoA. (2S,3S)-3-Hydroxy-2-methylbutanoyl-CoA + NAD+ <=> 2-Methylacetoacetyl-CoA + NADH + H+ (R04203, EC 1.1.1.35). Catalysed by 3-hydroxyacyl-CoA dehydrogenase / enoyl-CoA hydratase / 3-hydroxybutyryl-CoA epimerase: BAY61_25775.
* (2S,3S)-3-Hydroxy-2-methylbutanoyl-CoA <=> 2-Methylbut-2-enoyl-CoA. (2S,3S)-3-Hydroxy-2-methylbutanoyl-CoA <=> 2-Methylbut-2-enoyl-CoA + H2O (R04204, EC 4.2.1.17). Catalysed by enoyl-CoA hydratase: BAY61_15235, BAY61_18650, BAY61_24310; 3-hydroxyacyl-CoA dehydrogenase / enoyl-CoA hydratase / 3-hydroxybutyryl-CoA epimerase: BAY61_25775.
* 2-Methylbut-2-enoyl-CoA <=> (S)-2-Methylbutanoyl-CoA. (S)-2-Methylbutanoyl-CoA + Acceptor <=> 2-Methylbut-2-enoyl-CoA + Reduced acceptor (R03172, EC 1.3.8.5, 1.3.8.7). Catalysed by acyl-CoA dehydrogenase: BAY61_06760, BAY61_19370, BAY61_19530, BAY61_25795, BAY61_27665; short-chain 2-methylacyl-CoA dehydrogenase: BAY61_25885.
* 2-Pyrone-4,6-dicarboxylate <=> (1E)-4-Oxobut-1-ene-1,2,4-tricarboxylate. 2-Pyrone-4,6-dicarboxylate + H2O <=> (1E)-4-Oxobut-1-ene-1,2,4-tricarboxylate (R04277, EC 3.1.1.57). Catalysed by 2-pyrone-4,6-dicarboxylate lactonase: BAY61_18825.
* (1E)-4-Oxobut-1-ene-1,2,4-tricarboxylate <=> (1E,3E)-4-Hydroxybuta-1,3-diene-1,2,4-tricarboxylate (R07839, EC 5.3.2.8). Catalysed by 4-oxalomesaconate tautomerase: BAY61_21980.
* 4-Carboxy-4-hydroxy-2-oxoadipate <=> (1E)-4-Oxobut-1-ene-1,2,4-tricarboxylate. 4-Carboxy-4-hydroxy-2-oxoadipate <=> (1E)-4-Oxobut-1-ene-1,2,4-tricarboxylate + H2O (R04478, EC 4.2.1.83). Catalysed by 4-oxalomesaconate hydratase: BAY61_13635, BAY61_21985.
* N-Acetyl-D-galactosaminyl-(N-acetylneuraminyl)-D-galactosyl-D-glucosylceramide <=> GM3. N-Acetyl-D-galactosaminyl-(N-acetylneuraminyl)-D-galactosyl-D-glucosylceramide + H2O <=> GM3 + N-Acetyl-D-galactosamine (R04586, EC 3.2.1.52). Catalysed by hexosaminidase: BAY61_27120.
* GM3 <=> Lactosylceramide. Lactosylceramide + N-Acetylneuraminate <=> GM3 + H2O (R03491, EC 3.2.1.18). Catalysed by sialidase-1: BAY61_28650.
* Phenylpropanoate <=> cis-3-(Carboxy-ethyl)-3,5-cyclo-hexadiene-1,2-diol. Phenylpropanoate + Oxygen + NADH + H+ <=> cis-3-(Carboxy-ethyl)-3,5-cyclo-hexadiene-1,2-diol + NAD+ (R06782, EC 1.14.12.19). Catalysed by 3-phenylpropionate/trans-cinnamate dioxygenase ferredoxin component: BAY61_20675, BAY61_26175.
* 5-Hydroxyindoleacetaldehyde <=> 5-Hydroxyindoleacetate. 5-Hydroxyindoleacetaldehyde + NAD+ + H2O <=> 5-Hydroxyindoleacetate + H+ + NADH (R04903, EC 1.2.1.3). Catalysed by aldehyde dehydrogenase (NAD+): BAY61_03525, BAY61_13360, BAY61_23410.
* 5-Hydroxykynurenamine <=> 5-Hydroxykynurenine. 5-Hydroxykynurenamine + CO2 <=> 5-Hydroxykynurenine (R04909, EC 4.1.1.28). Catalysed by aromatic-L-amino-acid/L-tryptophan decarboxylase: BAY61_27125.
* L-Selenocysteine <=> L-Selenocystathionine. O-Phosphorylhomoserine + L-Selenocysteine <=> L-Selenocystathionine + Orthophosphate (R04944, EC 2.5.1.48). Catalysed by cystathionine gamma-synthase: BAY61_00265, BAY61_26700.
* Selenohomocysteine <=> L-Selenomethionine. Selenohomocysteine + 5-Methyltetrahydropteroyltri-L-glutamate <=> L-Selenomethionine + Tetrahydropteroyltri-L-glutamate (R09365, EC 2.1.1.13, 2.1.1.14). Catalysed by 5-methyltetrahydrofolate--homocysteine methyltransferase: BAY61_12350, BAY61_22780; 5-methyltetrahydropteroyltriglutamate--homocysteine methyltransferase: BAY61_18605.
* L-Selenomethionine <=> Selenomethionyl-tRNA(Met). ATP + L-Selenomethionine + tRNA(Met) <=> AMP + Diphosphate + Selenomethionyl-tRNA(Met) (R04773, EC 6.1.1.10). Catalysed by methionyl-tRNA synthetase: BAY61_27055.
* L-Selenocysteine <=> L-Selenocystathionine. O-Succinyl-L-homoserine + L-Selenocysteine <=> L-Selenocystathionine + Succinate (R04946, EC 2.5.1.48). Catalysed by cystathionine gamma-synthase: BAY61_00265, BAY61_26700.
* GA2 <=> Lactosylceramide. GA2 + H2O <=> Lactosylceramide + N-Acetyl-D-galactosamine (R03492, EC 3.2.1.52). Catalysed by hexosaminidase: BAY61_27120.
* trans-3-Chloroacrylic acid <=> trans-3-Chloroallyl aldehyde. trans-3-Chloroallyl aldehyde + H2O <=> trans-3-Chloroacrylic acid + 2 H+ (R05237, EC 1.2.1.3). Catalysed by aldehyde dehydrogenase (NAD+): BAY61_03525, BAY61_13360, BAY61_23410.
* trans-3-Chloroallyl aldehyde <=> trans-3-Chloro-2-propene-1-ol. trans-3-Chloro-2-propene-1-ol + NAD+ <=> trans-3-Chloroallyl aldehyde + NADH + H+ (R05233, EC 1.1.1.1). Catalysed by S-(hydroxymethyl)glutathione dehydrogenase / alcohol dehydrogenase: BAY61_23420; alcohol dehydrogenase, propanol-preferring: BAY61_17540.
* trans-3-Chloro-2-propene-1-ol <=> trans-1,3-Dichloropropene. trans-1,3-Dichloropropene + H2O <=> trans-3-Chloro-2-propene-1-ol + Hydrochloric acid (R05367, EC 3.8.1.5). Catalysed by haloalkane dehalogenase: BAY61_00760.
* cis-3-Chloroacrylic acid <=> cis-3-Chloroallyl aldehyde. cis-3-Chloroallyl aldehyde + H2O <=> cis-3-Chloroacrylic acid + 2 H+ (R05238, EC 1.2.1.3). Catalysed by aldehyde dehydrogenase (NAD+): BAY61_03525, BAY61_13360, BAY61_23410.
* cis-3-Chloroallyl aldehyde <=> cis-3-Chloro-2-propene-1-ol. cis-3-Chloro-2-propene-1-ol + NAD+ <=> cis-3-Chloroallyl aldehyde + NADH + H+ (R05234, EC 1.1.1.1). Catalysed by S-(hydroxymethyl)glutathione dehydrogenase / alcohol dehydrogenase: BAY61_23420; alcohol dehydrogenase, propanol-preferring: BAY61_17540.
* cis-3-Chloro-2-propene-1-ol <=> cis-1,3-Dichloropropene. cis-1,3-Dichloropropene + H2O <=> cis-3-Chloro-2-propene-1-ol + Hydrochloric acid (R05368, EC 3.8.1.5). Catalysed by haloalkane dehalogenase: BAY61_00760.
* Chloroacetic acid <=> Chloroacetaldehyde. Chloroacetaldehyde + NAD+ + H2O <=> Chloroacetic acid + NADH + H+ (R05286, EC 1.2.1.3). Catalysed by aldehyde dehydrogenase (NAD+): BAY61_03525, BAY61_13360, BAY61_23410.
* 2-Chloroethanol <=> 1,2-Dichloroethane. 1,2-Dichloroethane + H2O <=> 2-Chloroethanol + Hydrochloric acid (R05284, EC 3.8.1.5). Catalysed by haloalkane dehalogenase: BAY61_00760.
* Chloroacetic acid <=> Glycolate. Chloroacetic acid + H2O <=> Glycolate + Hydrochloric acid (R05287, EC 3.8.1.2, 3.8.1.3). Catalysed by 2-haloacid dehalogenase: BAY61_21575; haloacetate dehalogenase: BAY61_01620.
* Adipyl-CoA <=> 5-Carboxy-2-pentenoyl-CoA. Adipyl-CoA + FAD <=> 5-Carboxy-2-pentenoyl-CoA + FADH2 (R06943, EC 1.3.99.-). Catalysed by acyl-CoA dehydrogenase: BAY61_10140.
* cis-2-Chloro-4-carboxymethylenebut-2-en-1,4-olide <=> 2-Chloromaleylacetate. cis-2-Chloro-4-carboxymethylenebut-2-en-1,4-olide + H2O <=> 2-Chloromaleylacetate (R05511, EC 3.1.1.45). Catalysed by carboxymethylenebutenolidase: BAY61_01280, BAY61_04935, BAY61_28615.
* D-Galactarate <=> 5-Dehydro-4-deoxy-D-glucarate. D-Galactarate <=> 5-Dehydro-4-deoxy-D-glucarate + H2O (R05608, EC 4.2.1.42). Catalysed by L-talarate/galactarate dehydratase: BAY61_06940.
* Cobalt-precorrin 3 <=> Cobalt-precorrin 4. Cobalt-precorrin 3 + S-Adenosyl-L-methionine <=> Cobalt-precorrin 4 + S-Adenosyl-L-homocysteine (R05809, EC 2.1.1.131). Catalysed by precorrin-2 C20-methyltransferase / precorrin-3B C17-methyltransferase: BAY61_06070.
* D-Sorbitol <=> Sorbitol 6-phosphate. Protein N(pi)-phospho-L-histidine + D-Sorbitol <=> Protein histidine + Sorbitol 6-phosphate (R05820, EC 2.7.1.198). Catalysed by glucitol/sorbitol PTS system EIIA component: BAY61_07530; glucitol/sorbitol PTS system EIIB component: BAY61_07525; glucitol/sorbitol PTS system EIIC component: BAY61_07520.
* L-Allothreonine <=> Glycine. L-Allothreonine <=> Glycine + Acetaldehyde (R06171, EC 4.1.2.48). Catalysed by threonine aldolase: BAY61_30640.
* (R,R)-Tartaric acid <=> 2-Hydroxy-3-oxosuccinate. (R,R)-Tartaric acid + NAD+ <=> 2-Hydroxy-3-oxosuccinate + NADH + H+ (R06180, EC 1.1.1.93). Catalysed by tartrate dehydrogenase/decarboxylase / D-malate dehydrogenase: BAY61_25730.
* 4-Fluorocatechol <=> 3-Fluoro-cis,cis-muconate. 4-Fluorocatechol + Oxygen <=> 3-Fluoro-cis,cis-muconate (R08115, EC 1.13.11.1). Catalysed by catechol 1,2-dioxygenase: BAY61_14265.
* 3-Fluoro-cis,cis-muconate <=> 4-Fluoromuconolactone (R08116, EC 5.5.1.1). Catalysed by muconate cycloisomerase: BAY61_08090.
* 4-Fluoromuconolactone <=> 2-Maleylacetate. 4-Fluoromuconolactone + H2O <=> 2-Maleylacetate + Hydrofluoric acid (R08121, EC 3.1.1.45). Catalysed by carboxymethylenebutenolidase: BAY61_01280, BAY61_04935, BAY61_28615.
* 7,9,12-Decaketide intermediate 4 <=> 7,9,12-Decaketide intermediate 5. 7,9,12-Decaketide intermediate 4 + NADPH + H+ <=> 7,9,12-Decaketide intermediate 5 + NADP+ (R09264, EC 1.1.1.-). Catalysed by ketoreductase: BAY61_07695.
* 7,9,12-Decaketide intermediate 6 <=> 12-Deoxyaklanonic acid (R09326). Catalysed by cyclase: BAY61_07775.
* FADH2 <=> FAD. FADH2 + NAD+ <=> FAD + NADH + H+ (R09748, EC 1.5.1.36). Catalysed by flavin reductase (NADH): BAY61_14250.
* Reduced riboflavin <=> Riboflavin. Reduced riboflavin + NAD+ <=> Riboflavin + NADH + H+ (R09750, EC 1.5.1.36). Catalysed by flavin reductase (NADH): BAY61_14250.
* Linamarin <=> Acetone cyanohydrin. Linamarin + H2O <=> Acetone cyanohydrin + beta-D-Glucose (R10040, EC 3.2.1.21). Catalysed by beta-glucosidase: BAY61_17360.
* Biotin sulfoxide <=> Biotin. Biotin sulfoxide + NADPH + H+ <=> Biotin + NADP+ + H2O (R10127, EC 1.-.-.-). Catalysed by biotin/methionine sulfoxide reductase: BAY61_22600.
* Propan-2-ol <=> Acetone. Propan-2-ol + NAD+ <=> Acetone + NADH + H+ (R10703, EC 1.1.1.-). Catalysed by NAD+-dependent secondary alcohol dehydrogenase Adh1: BAY61_30925.
* L-Rhamnose <=> L-Rhamnono-1,4-lactone. L-Rhamnose + NADP+ <=> L-Rhamnono-1,4-lactone + NADPH + H+ (R10788, EC 1.1.1.377, 1.1.1.378). Catalysed by L-rhamnose 1-dehydrogenase: BAY61_19440.
* (S)-2-Aminobutanoate <=> 2-Oxobutanoate. (S)-2-Aminobutanoate + 2-Oxoglutarate <=> 2-Oxobutanoate + L-Glutamate (R10991, EC 2.6.1.42). Catalysed by branched-chain amino acid aminotransferase: BAY61_07495.
* (S)-2-Aminobutanoate <=> gamma-L-Glutamyl-L-2-aminobutyrate. ATP + L-Glutamate + (S)-2-Aminobutanoate <=> ADP + Orthophosphate + gamma-L-Glutamyl-L-2-aminobutyrate (R10993, EC 6.3.2.2). Catalysed by glutamate---cysteine ligase: BAY61_17190.
* L-Rhamnose <=> L-Rhamnono-1,4-lactone. L-Rhamnose + NAD+ <=> L-Rhamnono-1,4-lactone + NADH + H+ (R10995, EC 1.1.1.378). Catalysed by L-rhamnose 1-dehydrogenase: BAY61_19440.
* Bilirubin <=> Biliverdin. Bilirubin + Oxidised coenzyme F420-(gamma-Glu)n <=> Biliverdin + Reduced coenzyme F420-(gamma-Glu)n (R12481, EC 1.3.98.-). Catalysed by F420H(2)-dependent biliverdin reductase: BAY61_17380.
* Daidzin <=> Daidzein. Daidzin + H2O <=> Daidzein + beta-D-Glucose (R13051, EC 3.2.1.21). Catalysed by beta-glucosidase: BAY61_17360.
* Acyl-[acyl-carrier protein] + Malonyl-[acyl-carrier protein] <=> 3-Oxoacyl-[acyl-carrier protein] + CO2 + Acyl-carrier protein (R02768, EC 2.3.1.179). Catalysed by 3-oxoacyl-[acyl-carrier-protein] synthase II: BAY61_07310, BAY61_19490, BAY61_29825.
* 1,3,4,6-Tetrachloro-1,4-cyclohexadiene + H2O <=> 2,4,5-Trichloro-2,5-cyclohexadiene-1-ol + Hydrochloric acid (R05369, EC 3.8.1.5). Catalysed by haloalkane dehalogenase: BAY61_00760.
* 2,4,5-Trichloro-2,5-cyclohexadiene-1-ol + H2O <=> 2,5-Dichloro-2,5-cyclohexadiene-1,4-diol + Hydrochloric acid (R05370, EC 3.8.1.5). Catalysed by haloalkane dehalogenase: BAY61_00760.

Other genes on the map:
* BAY61_19695: stearoyl-CoA 9-desaturase [K00507; EC 1.14.19.1]
* BAY61_26960: stearoyl-CoA 9-desaturase [K00507; EC 1.14.19.1]
* BAY61_30015: stearoyl-CoA 9-desaturase [K00507; EC 1.14.19.1]
* BAY61_08615: ketosteroid isomerase [K01822; EC 5.3.3.1]
* BAY61_25500: ATP synthase F0 subunit A [K02108]
* BAY61_25490: F0F1 ATP synthase subunit B [K02109]
* BAY61_25495: ATP F0F1 synthase subunit C [K02110]
* BAY61_25480: F0F1 ATP synthase subunit alpha [K02111; EC 7.1.2.2, 7.2.2.1]
* BAY61_25470: F0F1 ATP synthase subunit beta [K02112; EC 7.1.2.2, 7.2.2.1]
* BAY61_25485: F0F1 ATP synthase subunit delta [K02113]
* BAY61_25465: F0F1 ATP synthase subunit epsilon [K02114]
* BAY61_25475: F0F1 ATP synthase subunit gamma [K02115]
* BAY61_02485: cytochrome c oxidase subunit I [K02274; EC 7.1.1.9]
* BAY61_25310: cytochrome c oxidase subunit I [K02274; EC 7.1.1.9]
* BAY61_07865: cytochrome c oxidase subunit II [K02275; EC 7.1.1.9]
* BAY61_07905: cytochrome B [K02276; EC 7.1.1.9]
* BAY61_10655: cell division protein FtsI [K03587; EC 3.4.16.4]
* BAY61_05115: oxidoreductase [K03885; EC 1.6.5.9]
* BAY61_05125: pyridine nucleotide-disulfide oxidoreductase [K03885; EC 1.6.5.9]
* BAY61_05960: NADH dehydrogenase [K03885; EC 1.6.5.9]
* BAY61_24285: oxidoreductase [K03885; EC 1.6.5.9]
* BAY61_26865: NADH dehydrogenase [K03885; EC 1.6.5.9]
* BAY61_07910: cytochrome C [K03889; EC 7.1.1.8]
* BAY61_07915: menaquinol-cytochrome C reductase [K03890; EC 7.1.1.8]
* BAY61_07920: menaquinol-cytochrome C reductase [K03891; EC 7.1.1.8]
* BAY61_00235: penicillin-binding protein [K05364]
* BAY61_03430: peptidase M15 [K07258; EC 3.4.16.4]
* BAY61_28990: D-alanyl-D-alanine carboxypeptidase/D-alanyl-D-alanine-endopeptidase [K07259; EC 3.4.16.4, 3.4.21.-]
* BAY61_08190: glucose dehydrogenase [K08738]
* BAY61_12160: glucose dehydrogenase [K08738]
* BAY61_19220: sugar-binding protein [K08738]
* BAY61_01775: L-lysine 6-monooxygenase [K10531; EC 1.14.13.195, 1.14.13.196]
* BAY61_11960: peptidase C45 [K19200]
* BAY61_29125: serine hydrolase [K21469; EC 3.4.16.4]
* BAY61_15580: fatty acid desaturase [K22769; EC 1.14.19.-]
* BAY61_15585: ferredoxin reductase [K22770]
* BAY61_07870: cytochrome C oxidase subunit IV [K27109; EC 7.1.1.9]

This pathway is Metabolic pathways - Prauserella marina.
KEGG pathway pmad01100

Modules complete in this genome:
* Valine/isoleucine biosynthesis, pyruvate => valine / 2-oxobutanoate => isoleucine (M00019)
* Serine biosynthesis, glycerate-3P => serine (M00020)
* GABA (gamma-Aminobutyrate) shunt (M00027)
* Histidine biosynthesis, PRPP => histidine (M00026)
* Ornithine biosynthesis, glutamate => ornithine (M00028)
* Methionine degradation (M00035)
* De novo purine biosynthesis, PRPP + glutamine => IMP (M00048)
* Adenine ribonucleotide biosynthesis, IMP => ADP,ATP (M00049)
* Guanine ribonucleotide biosynthesis, IMP => GDP,GTP (M00050)
* Pyrimidine ribonucleotide biosynthesis, UMP => UDP/UTP,CDP/CTP (M00052)
* Polyamine biosynthesis, arginine => ornithine => putrescine (M00134)
* Ectoine biosynthesis, aspartate => ectoine (M00033)
* Deoxyribonucleotide biosynthesis, ADP/GDP/CDP/UDP => dATP/dGTP/dCTP/dUTP (M00053)
* Leucine degradation, leucine => acetoacetate + acetyl-CoA (M00036)
* beta-Oxidation, acyl-CoA synthesis (M00086)
* NADH:quinone oxidoreductase, prokaryotes (M00144)
* Succinate dehydrogenase, prokaryotes (M00149)
* Citrate cycle, first carbon oxidation, oxaloacetate => 2-oxoglutarate (M00010)
* Citrate cycle, second carbon oxidation, 2-oxoglutarate => oxaloacetate (M00011)
* Glyoxylate cycle (M00012)
* Glycolysis, core module involving three-carbon compounds (M00002)
* Gluconeogenesis, oxaloacetate => fructose-6P (M00003)
* Pentose phosphate pathway (Pentose phosphate cycle) (M00004)
* PRPP biosynthesis, ribose-5P => PRPP (M00005)
* Pentose phosphate pathway, oxidative phase, glucose-6P => ribulose-5P (M00006)
* Glycolysis (Embden-Meyerhof pathway), glucose => pyruvate (M00001)
* NAD biosynthesis, aspartate => quinolinate => NAD (M00115)
* Pantothenate biosynthesis, valine/L-aspartate => pantothenate (M00119)
* Pentose phosphate pathway, non-oxidative phase, fructose-6P => ribose-5P (M00007)
* Entner-Doudoroff pathway, glucose-6P => glyceraldehyde-3P + pyruvate (M00008)
* Citrate cycle (TCA cycle, Krebs cycle) (M00009)
* Proline biosynthesis, glutamate => proline (M00015)
* Lysine biosynthesis, succinyl-DAP pathway, aspartate => lysine (M00016)
* Threonine biosynthesis, aspartate => homoserine => threonine (M00018)
* Coenzyme A biosynthesis, pantothenate => CoA (M00120)
* Cobalamin biosynthesis, cobyrinate a,c-diamide => cobalamin (M00122)
* Biotin biosynthesis, pimeloyl-ACP/CoA => biotin (M00123)
* Lycopene biosynthesis, geranylgeranyl-PP => lycopene (M00097)
* Propanoyl-CoA metabolism, propanoyl-CoA => succinyl-CoA (M00741)
* Assimilatory sulfate reduction, sulfate => H2S (M00176)
* Type II polyketide backbone biosynthesis, acyl-CoA + malonyl-CoA => polyketide (M00778)
* Purine degradation, xanthine => urea (M00546)
* Cytochrome bc1 complex respiratory unit (M00151)
* Cytochrome c oxidase, prokaryotes (M00155)
* Glycine cleavage system (M00621)
* Galactose degradation, Leloir pathway, galactose => alpha-D-glucose-1P (M00632)
* UDP-Gal biosynthesis, Gal => UDP-Gal (M00554)
* Dissimilatory nitrate reduction, nitrate => ammonia (M00530)
* Catechol ortho-cleavage, catechol => 3-oxoadipate (M00568)
* Isoleucine biosynthesis, threonine => 2-oxobutanoate => isoleucine (M00570)
* F-type ATPase, prokaryotes and chloroplasts (M00157)
* Leucine biosynthesis, 2-oxoisovalerate => 2-oxoisocaproate (M00432)
* Fatty acid biosynthesis, initiation (M00082)
* Pyruvate oxidation, pyruvate => acetyl-CoA (M00307)
* beta-Oxidation (M00087)
* Phosphatidylcholine (PC) biosynthesis, PE => PC (M00091)
* Phosphatidylethanolamine (PE) biosynthesis, PA => PS => PE (M00093)
* Arginine biosynthesis, ornithine => arginine (M00844)
* Siroheme biosynthesis, glutamyl-tRNA => siroheme (M00846)
* dTDP-L-Rha biosynthesis, Glc-1P => dTDP-L-Rha (M00793)
* Glycogen biosynthesis, glucose-1P => glycogen/starch (M00854)
* Lipoic acid biosynthesis, plants and bacteria, octanoyl-ACP => dihydrolipoyl-E2/H (M00881)
* Pyrimidine deoxyribonucleotide biosynthesis, UDP => dTTP (M00938)
* Proline degradation, proline => glutamate (M00970)
* Proline metabolism (M00972)
* Heme biosynthesis, bacteria, glutamyl-tRNA => coproporphyrin III => heme (M00926)
* UDP-GlcNAc biosynthesis, prokaryotes, Fru-6P => UDP-GlcNAc (M00909)
* Adenine ribonucleotide degradation, AMP => Urate (M00958)
* Pyridoxal phosphate biosynthesis, R5P + glyceraldehyde-3P + glutamine => pyridoxal-P (M00916)
* UDP-MurNAc biosynthesis, Fru-6P => UDP-MurNAc (M00995)
* Ornithine-ammonia cycle (M00978)
* Galactofuranan biosynthesis, decaprenyl phosphate + UDP-GlcNAc (+ dTDP-Rha/UDP-Galf) => GL-5 (M00888)
* UDP-Galf biosynthesis, UDP-Glc => UDP-Galf (M01004)
* Methylcitrate cycle (M00982)
* GDP-Man biosynthesis, Fru-6P => GDP-Man (M01000)
